BiGGr 562_61488: Transport, Outer Membrane Porin (part 2 of 2)
Organism: Escherichia coli (genome 562.61488)
268 reactions and 8 genes.
The model file names no subsystems; reactions are grouped by the subsystem or pathway that their identifiers have in BiGG, VMH, KEGG or MetaCyc, so a group may be only a fragment of its pathway.

- N-acetyl-D-glucosamine [extracellular space] ⇌ N-acetyl-D-glucosamine [periplasm]. N-Acetyl-D-glucosamine transport via diffusion (extracellular to periplasm), encoded by EEGBOGML_01045 or EEGBOGML_03121 or EEGBOGML_02673 or EEGBOGML_03331.
- L-methionine [extracellular space] ⇌ L-methionine [periplasm]. L-methionine transport via diffusion (extracellular to periplasm), encoded by EEGBOGML_01045 or EEGBOGML_03121 or EEGBOGML_02673 or EEGBOGML_03331.
- D-mannitol [extracellular space] ⇌ D-mannitol [periplasm]. mannitol transport via diffusion (extracellular to periplasm), encoded by EEGBOGML_02673 or EEGBOGML_03331 or EEGBOGML_01045 or EEGBOGML_03121.
- D-glucopyranose 6-phosphate(2-) [extracellular space] ⇌ D-glucopyranose 6-phosphate(2-) [periplasm]. glucose 6-phosphate transport via diffusion (extracellular to periplasm), encoded by EEGBOGML_01045 or EEGBOGML_03121 or EEGBOGML_02673 or EEGBOGML_03331.
- sodium(1+) [extracellular space] ⇌ sodium(1+) [periplasm]. sodium transport via diffusion (extracellular to periplasm), encoded by EEGBOGML_01045 or EEGBOGML_03121 or EEGBOGML_02673 or EEGBOGML_03331.
- molybdate [extracellular space] ⇌ molybdate [periplasm]. molybdate transport via diffusion (extracellular to periplasm), encoded by EEGBOGML_01045 or EEGBOGML_03121 or EEGBOGML_02673 or EEGBOGML_03331.
- nickel(2+) [extracellular space] ⇌ nickel(2+) [periplasm]. nickel transport via diffusion (extracellular to periplasm), encoded by EEGBOGML_01045 or EEGBOGML_03121 or EEGBOGML_02673 or EEGBOGML_03331.
- nicotinate [extracellular space] ⇌ nicotinate [periplasm]. Nicotinic acid transport via diffusion (extracellular to periplasm), encoded by EEGBOGML_01045 or EEGBOGML_03121 or EEGBOGML_02673 or EEGBOGML_03331.
- ammonium [extracellular space] ⇌ ammonium [periplasm]. ammonia transport via diffusion (extracellular to periplasm), encoded by EEGBOGML_02673 or EEGBOGML_03331 or EEGBOGML_01045 or EEGBOGML_03121.
- hydrogen peroxide [extracellular space] ⇌ hydrogen peroxide [periplasm]. hydrogen peroxide transport via diffusion (external), encoded by EEGBOGML_01045 or EEGBOGML_03121 or EEGBOGML_02673 or EEGBOGML_03331.
- adenine [extracellular space] ⇌ adenine [periplasm]. adenine transport via diffusion (extracellular to periplasm), encoded by EEGBOGML_01045 or EEGBOGML_03121 or EEGBOGML_02673 or EEGBOGML_03331.
- arsenite(3-) [extracellular space] ⇌ arsenite(3-) [periplasm]. arsenite transport via diffusion (extracellular to periplasm), encoded by EEGBOGML_01045 or EEGBOGML_03121 or EEGBOGML_02673 or EEGBOGML_03331.
- agmatinium(2+) [extracellular space] ⇌ agmatinium(2+) [periplasm]. agmatine transport via diffusion (extracellular to periplasm), encoded by EEGBOGML_01045 or EEGBOGML_03121 or EEGBOGML_02673 or EEGBOGML_03331.
- L-alanine [extracellular space] ⇌ L-alanine [periplasm]. L-alanine transport via diffusion (extracellular to periplasm), encoded by EEGBOGML_01045 or EEGBOGML_02673 or EEGBOGML_03331 or EEGBOGML_03121.
- beta-alanine [extracellular space] ⇌ beta-alanine [periplasm]. beta-alanine transport via diffusion (extracellular to periplasm), encoded by EEGBOGML_01045 or EEGBOGML_03121 or EEGBOGML_02673 or EEGBOGML_03331.
- D-alanine [extracellular space] ⇌ D-alanine [periplasm]. D-Alanine transport via diffusion (extracellular to periplasm), encoded by EEGBOGML_01045 or EEGBOGML_03121 or EEGBOGML_02673 or EEGBOGML_03331.
- 2-(alpha-D-mannosyl)-D-glycerate [extracellular space] ⇌ 2-(alpha-D-mannosyl)-D-glycerate [periplasm]. 2-O-alpha-mannosyl-D-glycerate transport via diffusion (extracellular to periplasm), encoded by EEGBOGML_01045 or EEGBOGML_03121 or EEGBOGML_02673 or EEGBOGML_03331.
- adenosine 5'-monophosphate(2-) [extracellular space] ⇌ adenosine 5'-monophosphate(2-) [periplasm]. AMP transport via diffusion (extracellular to periplasm), encoded by EEGBOGML_03331 or EEGBOGML_01045 or EEGBOGML_03121 or EEGBOGML_02673.
- D-fructofuranuronate [extracellular space] ⇌ D-fructofuranuronate [periplasm]. D-fructuronate transport via diffusion (extracellular), encoded by EEGBOGML_01045 or EEGBOGML_03121 or EEGBOGML_02673 or EEGBOGML_03331.
- aldehydo-L-arabinose [extracellular space] ⇌ aldehydo-L-arabinose [periplasm]. L-arabinose transport via diffusion (extracellular to periplasm), encoded by EEGBOGML_01045 or EEGBOGML_03121 or EEGBOGML_02673 or EEGBOGML_03331.
- L-argininium(1+) [extracellular space] ⇌ L-argininium(1+) [periplasm]. L-arginine transport via diffusion (extracellular to periplasm), encoded by EEGBOGML_01045 or EEGBOGML_03121 or EEGBOGML_02673 or EEGBOGML_03331.
- L-ascorbic acid [extracellular space] ⇌ L-ascorbic acid [periplasm]. L-ascorbate transport via diffusion (extracellular to periplasm), encoded by EEGBOGML_01045 or EEGBOGML_03121 or EEGBOGML_02673 or EEGBOGML_03331.
- D-glycerate [extracellular space] ⇌ D-glycerate [periplasm]. D-glycerate transport via diffusion (extracellular to periplasm), encoded by EEGBOGML_01045 or EEGBOGML_03121 or EEGBOGML_02673 or EEGBOGML_03331.
- butyrate [extracellular space] ⇌ butyrate [periplasm]. Butyrate transport via diffusion (extracellular to periplasm), encoded by EEGBOGML_01045 or EEGBOGML_03121 or EEGBOGML_02673 or EEGBOGML_03331.
- choline [extracellular space] ⇌ choline [periplasm]. choline transport via diffusion (extracellular to periplasm), encoded by EEGBOGML_01045 or EEGBOGML_03121 or EEGBOGML_02673 or EEGBOGML_03331.
- S-methyl-L-methionine [extracellular space] ⇌ S-methyl-L-methionine [periplasm]. S-methyl-L-methionine transport via diffusion (extracellular to periplasm), encoded by EEGBOGML_01045 or EEGBOGML_03121 or EEGBOGML_02673 or EEGBOGML_03331.
- iron(3+) [extracellular space] ⇌ iron(3+) [periplasm]. iron (III) transport via diffusion (extracellular to periplasm), encoded by EEGBOGML_01045 or EEGBOGML_03121 or EEGBOGML_02673 or EEGBOGML_03331.
- magnesium(2+) [extracellular space] ⇌ magnesium(2+) [periplasm]. magnesium (Mg+2) transport via diffusion (extracellular to periplasm), encoded by EEGBOGML_01045 or EEGBOGML_03121 or EEGBOGML_02673 or EEGBOGML_03331.
- zinc(2+) [extracellular space] ⇌ zinc(2+) [periplasm]. zinc (Zn+2) transport via diffusion (extracellular to periplasm), encoded by EEGBOGML_01045 or EEGBOGML_03121 or EEGBOGML_02673 or EEGBOGML_03331.
- cadmium(2+) [extracellular space] ⇌ cadmium(2+) [periplasm]. cadmium (Cd+2) transport via diffusion (extracellular to periplasm), encoded by EEGBOGML_01045 or EEGBOGML_03121 or EEGBOGML_02673 or EEGBOGML_03331.
- carbon dioxide [extracellular space] ⇌ carbon dioxide [periplasm]. CO2 transport via diffusion (extracellular to periplasm), encoded by EEGBOGML_01045 or EEGBOGML_03121 or EEGBOGML_02673 or EEGBOGML_03331.
- (R)-carnitine [extracellular space] ⇌ (R)-carnitine [periplasm]. L-carnitine transport via diffusion (extracellular to periplasm), encoded by EEGBOGML_01045 or EEGBOGML_03121 or EEGBOGML_02673 or EEGBOGML_03331.
- cobalt(2+) [extracellular space] ⇌ cobalt(2+) [periplasm]. cobalt (Co+2) transport via diffusion (extracellular to periplasm), encoded by EEGBOGML_01045 or EEGBOGML_03121 or EEGBOGML_02673 or EEGBOGML_03331.
- 2'-deoxyinosine [extracellular space] ⇌ 2'-deoxyinosine [periplasm]. deoxyinosine transport via diffusion (extracellular to periplasm), encoded by EEGBOGML_01045 or EEGBOGML_03121 or EEGBOGML_02673 or EEGBOGML_03331.
- 2'-deoxyinosine 5'-phosphate(2-) [extracellular space] ⇌ 2'-deoxyinosine 5'-phosphate(2-) [periplasm]. dIMP transport via diffusion (extracellular to periplasm), encoded by EEGBOGML_01045 or EEGBOGML_03121 or EEGBOGML_02673 or EEGBOGML_03331.
- dimethyl sulfide [extracellular space] ⇌ dimethyl sulfide [periplasm]. Dimethyl sulfide transport via diffusion (extracellular to periplasm), encoded by EEGBOGML_01045 or EEGBOGML_03121 or EEGBOGML_02673 or EEGBOGML_03331.
- cytosine [extracellular space] ⇌ cytosine [periplasm]. cytosine transport via diffusion (extracellular to periplasm), encoded by EEGBOGML_01045 or EEGBOGML_03121 or EEGBOGML_02673 or EEGBOGML_03331.
- cyanate [extracellular space] ⇌ cyanate [periplasm]. Cyanate transport via diffusion (extracellular to periplasm), encoded by EEGBOGML_03331 or EEGBOGML_01045 or EEGBOGML_03121 or EEGBOGML_02673.
- mercury(2+) [extracellular space] ⇌ mercury(2+) [periplasm]. mercury (Hg+2) transport via diffusion (extracellular to periplasm), encoded by EEGBOGML_01045 or EEGBOGML_03121 or EEGBOGML_02673 or EEGBOGML_03331.
- xanthosine [extracellular space] ⇌ xanthosine [periplasm]. xanthosine transport via diffusion (extracellular to periplasm), encoded by EEGBOGML_01045 or EEGBOGML_03121 or EEGBOGML_02673 or EEGBOGML_03331.
- L-cysteine zwitterion [extracellular space] ⇌ L-cysteine zwitterion [periplasm]. L-cysteine transport via diffusion (extracellular to periplasm), encoded by EEGBOGML_01045 or EEGBOGML_03121 or EEGBOGML_02673 or EEGBOGML_03331.
- cytidine [extracellular space] ⇌ cytidine [periplasm]. cytidine transport via diffusion (extracellular to periplasm), encoded by EEGBOGML_01045 or EEGBOGML_03121 or EEGBOGML_02673 or EEGBOGML_03331.
- dihydroxyacetone [extracellular space] ⇌ dihydroxyacetone [periplasm]. Dihydroxyacetone transport via diffusion (extracellular to periplasm), encoded by EEGBOGML_01045 or EEGBOGML_03121 or EEGBOGML_02673 or EEGBOGML_03331.
- ethanol [extracellular space] ⇌ ethanol [periplasm]. ethanol transport via diffusion (extracellular to periplasm), encoded by EEGBOGML_01045 or EEGBOGML_03121 or EEGBOGML_02673 or EEGBOGML_03331.
- decanoate [extracellular space] ⇌ decanoate [periplasm]. Decanoate transport via diffusion (extracellular to periplasm), encoded by EEGBOGML_01045 or EEGBOGML_03121 or EEGBOGML_02673 or EEGBOGML_03331.
- acetoacetate [extracellular space] ⇌ acetoacetate [periplasm]. acetoacetate transport via diffusion (extracellular to periplasm), encoded by EEGBOGML_01045 or EEGBOGML_03121 or EEGBOGML_02673 or EEGBOGML_03331.
- 2'-deoxyguanosine [extracellular space] ⇌ 2'-deoxyguanosine [periplasm]. deoxyguanosine transport via diffusion (extracellular to periplasm), encoded by EEGBOGML_01045 or EEGBOGML_03121 or EEGBOGML_02673 or EEGBOGML_03331.
- hydrogen sulfide [extracellular space] ⇌ hydrogen sulfide [periplasm]. h2s transport via diffusion (extracellular to periplasm), encoded by EEGBOGML_02673 or EEGBOGML_03331 or EEGBOGML_01045 or EEGBOGML_03121.
- tyraminium [extracellular space] ⇌ tyraminium [periplasm]. tyramine transport via diffusion (extracellular to periplasm), encoded by EEGBOGML_01045 or EEGBOGML_03121 or EEGBOGML_02673 or EEGBOGML_03331.
- cytidine 5'-monophosphate(2-) [extracellular space] ⇌ cytidine 5'-monophosphate(2-) [periplasm]. CMP transport via diffusion (extracellular to periplasm), encoded by EEGBOGML_01045 or EEGBOGML_03121 or EEGBOGML_02673 or EEGBOGML_03331.
- dUMP(2-) [extracellular space] ⇌ dUMP(2-) [periplasm]. dUMP transport via diffusion (extracellular to periplasm), encoded by EEGBOGML_01045 or EEGBOGML_03121 or EEGBOGML_02673 or EEGBOGML_03331.
- 5'-xanthylate(2-) [extracellular space] ⇌ 5'-xanthylate(2-) [periplasm]. XMP transport via diffusion (extracellular to periplasm), encoded by EEGBOGML_01045 or EEGBOGML_03121 or EEGBOGML_02673 or EEGBOGML_03331.
- formaldehyde [extracellular space] ⇌ formaldehyde [periplasm]. formaldehyde transport via diffusion (extracellular to periplasm), encoded by EEGBOGML_01045 or EEGBOGML_03121 or EEGBOGML_02673 or EEGBOGML_03331.
- copper(2+) [extracellular space] ⇌ copper(2+) [periplasm]. copper (Cu+2) transport via diffusion (extracellular to periplasm), encoded by EEGBOGML_02673 or EEGBOGML_03331 or EEGBOGML_01045 or EEGBOGML_03121.
- chloride [extracellular space] ⇌ chloride [periplasm]. chloride (Cl-1) transport via diffusion (extracellular to periplasm), encoded by EEGBOGML_01045 or EEGBOGML_03121 or EEGBOGML_02673 or EEGBOGML_03331.
- D-cysteine zwitterion [extracellular space] ⇌ D-cysteine zwitterion [periplasm]. D-cysteine transport via diffusion (extracellular to periplasm), encoded by EEGBOGML_01045 or EEGBOGML_03121 or EEGBOGML_02673 or EEGBOGML_03331.
- guanosine 5'-monophosphate(2-) [extracellular space] ⇌ guanosine 5'-monophosphate(2-) [periplasm]. GMP transport via diffusion (extracellular to periplasm), encoded by EEGBOGML_03331 or EEGBOGML_01045 or EEGBOGML_03121 or EEGBOGML_02673.
- IMP(2-) [extracellular space] ⇌ IMP(2-) [periplasm]. IMP transport via diffusion (extracellular to periplasm), encoded by EEGBOGML_01045 or EEGBOGML_03121 or EEGBOGML_02673 or EEGBOGML_03331.
- 1-(sn-glycero-3-O-phosphonato)-1D-myo-inositol [extracellular space] ⇌ 1-(sn-glycero-3-O-phosphonato)-1D-myo-inositol [periplasm]. glycero-3-phospho-1-inositol transport via diffusion (extracellular to periplasm), encoded by EEGBOGML_01045 or EEGBOGML_03121 or EEGBOGML_02673 or EEGBOGML_03331.
- sn-glycero-3-phosphoglycerol(1-) [extracellular space] ⇌ sn-glycero-3-phosphoglycerol(1-) [periplasm]. glycerophoglycerol transport via diffusion (extracellular to periplasm), encoded by EEGBOGML_01045 or EEGBOGML_03121 or EEGBOGML_02673 or EEGBOGML_03331.
- glycerophosphatidylethanolamine [extracellular space] ⇌ glycerophosphatidylethanolamine [periplasm]. glycero-3-phosphoethanolamine transport via diffusion (extracellular to periplasm), encoded by EEGBOGML_03121 or EEGBOGML_02673 or EEGBOGML_03331 or EEGBOGML_01045.
- choline alfoscerate [extracellular space] ⇌ choline alfoscerate [periplasm]. glycero-3-phosphocholine transport via diffusion (extracellular to periplasm), encoded by EEGBOGML_01045 or EEGBOGML_03121 or EEGBOGML_02673 or EEGBOGML_03331.
- uridine 5'-monophosphate(2-) [extracellular space] ⇌ uridine 5'-monophosphate(2-) [periplasm]. UMP transport via diffusion (extracellular to periplasm), encoded by EEGBOGML_03121 or EEGBOGML_02673 or EEGBOGML_03331 or EEGBOGML_01045.
- D-glucopyranose 1-phosphate(2-) [extracellular space] ⇌ D-glucopyranose 1-phosphate(2-) [periplasm]. D-glucose 1-phosphate transport via diffusion, encoded by EEGBOGML_01045 or EEGBOGML_03121 or EEGBOGML_02673 or EEGBOGML_03331.
- shikimate [extracellular space] ⇌ shikimate [periplasm]. shikimate transport via diffusion (extracellular to periplasm), encoded by EEGBOGML_01045 or EEGBOGML_03121 or EEGBOGML_02673 or EEGBOGML_03331.
- manganese(2+) [extracellular space] ⇌ manganese(2+) [periplasm]. Manganese (Mn+2) transport via diffusion (extracellular to periplasm), encoded by EEGBOGML_01045 or EEGBOGML_03121 or EEGBOGML_02673 or EEGBOGML_03331.
- alpha-D-galactose 1-phosphate(2-) [extracellular space] ⇌ alpha-D-galactose 1-phosphate(2-) [periplasm]. D-galactose 1-phosphate transport via diffusion (extracellular to periplasm), encoded by EEGBOGML_01045 or EEGBOGML_03121 or EEGBOGML_02673 or EEGBOGML_03331.
- superoxide [extracellular space] ⇌ superoxide [periplasm]. superoxide anion transport via diffusion (extracellular to periplasm), encoded by EEGBOGML_02673 or EEGBOGML_03331 or EEGBOGML_01045 or EEGBOGML_03121.
- L-homoserine [extracellular space] ⇌ L-homoserine [periplasm]. L-homoserine transport via diffusion (extracellular to periplasm), encoded by EEGBOGML_01045 or EEGBOGML_03121 or EEGBOGML_02673 or EEGBOGML_03331.
- sulfur dioxide [extracellular space] ⇌ sulfur dioxide [periplasm]. SO2 transport via diffusion (extracellular to periplasm), encoded by EEGBOGML_01045 or EEGBOGML_03121 or EEGBOGML_02673 or EEGBOGML_03331.
- 2'-deoxyadenosine 5'-monophosphate(2-) [extracellular space] ⇌ 2'-deoxyadenosine 5'-monophosphate(2-) [periplasm]. dAMP transport via diffusion (extracellular to periplasm), encoded by EEGBOGML_01045 or EEGBOGML_03121 or EEGBOGML_02673 or EEGBOGML_03331.
- 2'-deoxycytosine 5'-monophosphate(2-) [extracellular space] ⇌ 2'-deoxycytosine 5'-monophosphate(2-) [periplasm]. dCMP transport via diffusion (extracellular to periplasm), encoded by EEGBOGML_01045 or EEGBOGML_03121 or EEGBOGML_02673 or EEGBOGML_03331.
- 2'-deoxyguanosine 5'-monophosphate(2-) [extracellular space] ⇌ 2'-deoxyguanosine 5'-monophosphate(2-) [periplasm]. dGMP transport via diffusion (extracellular to periplasm), encoded by EEGBOGML_01045 or EEGBOGML_03121 or EEGBOGML_02673 or EEGBOGML_03331.
- dTMP(2-) [extracellular space] ⇌ dTMP(2-) [periplasm]. dTMP transport via diffusion (extracellular to periplasm), encoded by EEGBOGML_01045 or EEGBOGML_03121 or EEGBOGML_02673 or EEGBOGML_03331.
- O-acetyl-L-serine [extracellular space] ⇌ O-acetyl-L-serine [periplasm]. O-Acetyl-L-serine transport via diffusion (extracellular to periplasm), encoded by EEGBOGML_02673 or EEGBOGML_03331 or EEGBOGML_01045 or EEGBOGML_03121.
- D-alanyl-D-alanine zwitterion [extracellular space] ⇌ D-alanyl-D-alanine zwitterion [periplasm]. D-alanyl-D-alanine (DalaDala) transport via diffusion (extracellular to periplasm), encoded by EEGBOGML_01045 or EEGBOGML_03121 or EEGBOGML_02673 or EEGBOGML_03331.
- (S)-malate(2-) [extracellular space] ⇌ (S)-malate(2-) [periplasm]. Malate transport via diffusion (extracellular to periplasm), encoded by EEGBOGML_01045 or EEGBOGML_03121 or EEGBOGML_02673 or EEGBOGML_03331.
- nitrate [extracellular space] ⇌ nitrate [periplasm]. nitrate transport via diffusion (extracellular to periplasm), encoded by EEGBOGML_02673 or EEGBOGML_01045 or EEGBOGML_03121 or EEGBOGML_03331.
- D-ribofuranose [extracellular space] ⇌ D-ribofuranose [periplasm]. ribose transport via diffusion (extracellular to periplasm), encoded by EEGBOGML_01045 or EEGBOGML_03121 or EEGBOGML_02673 or EEGBOGML_03331.
- thiamine(1+) [extracellular space] ⇌ thiamine(1+) [periplasm]. Thiamine transport via diffusion (extracellular to periplasm), encoded by EEGBOGML_01045 or EEGBOGML_03121 or EEGBOGML_02673 or EEGBOGML_03331.
- L-xylulose [extracellular space] ⇌ L-xylulose [periplasm]. L-xylulose transport via diffusion (extracellular to periplasm), encoded by EEGBOGML_01045 or EEGBOGML_03121 or EEGBOGML_02673 or EEGBOGML_03331.
- aldehydo-D-allose [extracellular space] ⇌ aldehydo-D-allose [periplasm]. Allose transport via diffusion (extracellular to periplasm), encoded by EEGBOGML_03121 or EEGBOGML_01045 or EEGBOGML_02673 or EEGBOGML_03331.
- 3,4-dihydroxyphenylacetaldehyde [extracellular space] ⇌ 3,4-dihydroxyphenylacetaldehyde [periplasm]. dihydroxyphenylacetaldehyde transport via diffusion (extracellular to periplasm), encoded by EEGBOGML_01045 or EEGBOGML_03121 or EEGBOGML_02673 or EEGBOGML_03331.
- L-proline [extracellular space] ⇌ L-proline [periplasm]. L-proline transport via diffusion (extracellular to periplasm), encoded by EEGBOGML_02673 or EEGBOGML_03331 or EEGBOGML_01045 or EEGBOGML_03121.
- guanosine [extracellular space] ⇌ guanosine [periplasm]. guanosine transport via diffusion (extracellular to periplasm), encoded by EEGBOGML_01045 or EEGBOGML_03121 or EEGBOGML_02673 or EEGBOGML_03331.
- D-glucitol [extracellular space] ⇌ D-glucitol [periplasm]. D-sorbitol transport via diffusion (extracellular to periplasm), encoded by EEGBOGML_01045 or EEGBOGML_03121 or EEGBOGML_02673 or EEGBOGML_03331.
- formate [extracellular space] ⇌ formate [periplasm]. formate transport via diffusion (extracellular to periplasm), encoded by EEGBOGML_01045 or EEGBOGML_03121 or EEGBOGML_02673 or EEGBOGML_03331.
- 2-oxoglutarate(2-) [extracellular space] ⇌ 2-oxoglutarate(2-) [periplasm]. alpha-ketoglutarate transport via diffusion (extracellular to periplasm), encoded by EEGBOGML_01045 or EEGBOGML_03121 or EEGBOGML_02673 or EEGBOGML_03331.
- 1-(5-hydroxy-2-oxo-2,3-dihydroimidazol-4-yl)urea [extracellular space] ⇌ 1-(5-hydroxy-2-oxo-2,3-dihydroimidazol-4-yl)urea [periplasm]. allantoin transport via diffusion (extracellular to periplasm), encoded by EEGBOGML_01045 or EEGBOGML_03121 or EEGBOGML_02673 or EEGBOGML_03331.
- L-asparagine [extracellular space] ⇌ L-asparagine [periplasm]. L-asparagine transport via diffusion (extracellular to periplasm), encoded by EEGBOGML_01045 or EEGBOGML_03121 or EEGBOGML_02673 or EEGBOGML_03331.
- propanal [extracellular space] ⇌ propanal [periplasm]. propanal transport via diffusion (extracellular to periplasm), encoded by EEGBOGML_01045 or EEGBOGML_03121 or EEGBOGML_02673 or EEGBOGML_03331.
- calcium(2+) [extracellular space] ⇌ calcium(2+) [periplasm]. calcium (Ca+2) transport via diffusion (extracellular to periplasm) (EC 3.6.3.8), encoded by EEGBOGML_01045 or EEGBOGML_03121 or EEGBOGML_02673 or EEGBOGML_03331.
- copper(1+) [extracellular space] ⇌ copper(1+) [periplasm]. copper (Cu+1) transport via diffusion (extracellular to periplasm), encoded by EEGBOGML_01045 or EEGBOGML_03121 or EEGBOGML_02673 or EEGBOGML_03331.
- (R)-propane-1,2-diol [extracellular space] ⇌ (R)-propane-1,2-diol [periplasm]. (R)-Propane-1,2-diol transport via diffusion (extracellular to periplasm), encoded by EEGBOGML_01045 or EEGBOGML_03121 or EEGBOGML_02673 or EEGBOGML_03331.
- L-prolinylglycine zwitterion [extracellular space] ⇌ L-prolinylglycine zwitterion [periplasm]. L-Prolinylglycine transport via diffusion (extracellular to periplasm), encoded by EEGBOGML_01045 or EEGBOGML_03121 or EEGBOGML_02673 or EEGBOGML_03331.
- beta-D-fructofuranose 6-phosphate(2-) [extracellular space] ⇌ beta-D-fructofuranose 6-phosphate(2-) [periplasm]. fructose 6-phosphate transport via diffusion (extracellular to periplasm), encoded by EEGBOGML_01045 or EEGBOGML_03121 or EEGBOGML_02673 or EEGBOGML_03331.
- alpha-D-glucosamine 6-phosphate(1-) [extracellular space] ⇌ alpha-D-glucosamine 6-phosphate(1-) [periplasm]. D-glucosamine 6-phosphate transport via diffusion (extracellular to periplasm), encoded by EEGBOGML_01045 or EEGBOGML_03121 or EEGBOGML_02673 or EEGBOGML_03331.
- L-cysteinylglycine zwitterion [extracellular space] ⇌ L-cysteinylglycine zwitterion [periplasm]. L-Cysteinylglycine transport via diffusion (extracellular to periplasm), encoded by EEGBOGML_01045 or EEGBOGML_03121 or EEGBOGML_02673 or EEGBOGML_03331.
- glutathione disulfide(2-) [extracellular space] ⇌ glutathione disulfide(2-) [periplasm]. glutathione (ox) transport via diffusion (extracellular to periplasm), encoded by EEGBOGML_01045 or EEGBOGML_03121 or EEGBOGML_02673 or EEGBOGML_03331.
- glutathionate(1-) [extracellular space] ⇌ glutathionate(1-) [periplasm]. glutathione transport via diffusion (extracellular to periplasm), encoded by EEGBOGML_01045 or EEGBOGML_03121 or EEGBOGML_02673 or EEGBOGML_03331.
- L-galactonate [extracellular space] ⇌ L-galactonate [periplasm]. L-galactonate transport via diffusion (extracellular to periplasm), encoded by EEGBOGML_03331 or EEGBOGML_02673 or EEGBOGML_03121 or EEGBOGML_01045.
- (R)-malate(2-) [extracellular space] ⇌ (R)-malate(2-) [periplasm]. D-Malate transport via diffusion (extracellular to periplasm), encoded by EEGBOGML_02673 or EEGBOGML_03331 or EEGBOGML_01045 or EEGBOGML_03121.
- orotate [extracellular space] ⇌ orotate [periplasm]. Orotate transport via diffusion (extracellular to periplasm), encoded by EEGBOGML_02673 or EEGBOGML_03121 or EEGBOGML_03331 or EEGBOGML_01045.
- 5-dehydro-D-gluconate [extracellular space] ⇌ 5-dehydro-D-gluconate [periplasm]. 5-Dehydro-D-gluconate transport via diffusion (extracellular to periplasm), encoded by EEGBOGML_02673 or EEGBOGML_01045 or EEGBOGML_03121 or EEGBOGML_03331.
- tungstate [extracellular space] ⇌ tungstate [periplasm]. tungstate transport via diffusion (extracellular to periplasm), encoded by EEGBOGML_03121 or EEGBOGML_03331 or EEGBOGML_02673 or EEGBOGML_01045.
- S-methyl-5-thio-D-ribofuranose [extracellular space] ⇌ S-methyl-5-thio-D-ribofuranose [periplasm]. 5-Methylthio-D-ribose transport via proton diffusion (extracellular to periplasm), encoded by EEGBOGML_02673 or EEGBOGML_03121 or EEGBOGML_03331 or EEGBOGML_01045.
- propionate [extracellular space] ⇌ propionate [periplasm]. propionate transport via diffusion, encoded by EEGBOGML_01045 or EEGBOGML_02673 or EEGBOGML_03121 or EEGBOGML_03331.
- psicosyllysine(1+) [extracellular space] ⇌ psicosyllysine(1+) [periplasm]. psicoselysine transporter via diffusion (extracellular), encoded by EEGBOGML_03121 or EEGBOGML_03331 or EEGBOGML_02673 or EEGBOGML_01045.
- thymine [extracellular space] ⇌ thymine [periplasm]. thymine transport via diffusion (extracellular to periplasm), encoded by EEGBOGML_01045 or EEGBOGML_02673 or EEGBOGML_03331 or EEGBOGML_03121.
- L-alanyl-D-glutamate(1-) [extracellular space] ⇌ L-alanyl-D-glutamate(1-) [periplasm]. L-alanyl-D-glutamate transport via diffusion (extracellular to periplasm), encoded by EEGBOGML_03331 or EEGBOGML_02673 or EEGBOGML_01045 or EEGBOGML_03121.
- 3-hydroxypropionate [extracellular space] ⇌ 3-hydroxypropionate [periplasm]. 3-hydroxypropionate transport via diffusion (extracellular to periplasm), encoded by EEGBOGML_02673 or EEGBOGML_03121 or EEGBOGML_03331 or EEGBOGML_01045.
- minocycline zwitterion [extracellular space] ⇌ minocycline zwitterion [periplasm]. Minocycline transport via diffusion (extracellular to periplasm), encoded by EEGBOGML_02673 or EEGBOGML_01045 or EEGBOGML_03121 or EEGBOGML_03331.
- doxorubicin [extracellular space] ⇌ doxorubicin [periplasm]. Doxorubicin transport via diffusion (extracellular to periplasm), encoded by EEGBOGML_03121 or EEGBOGML_03331 or EEGBOGML_02673 or EEGBOGML_01045.
- selenate [extracellular space] ⇌ selenate [periplasm]. selenate transport via diffusion (extracellular to periplasm), encoded by EEGBOGML_02673 or EEGBOGML_03121 or EEGBOGML_03331 or EEGBOGML_01045.
- methanol [extracellular space] ⇌ methanol [periplasm]. Methanol transport via diffusion (extracellular to periplasm), encoded by EEGBOGML_03121 or EEGBOGML_02673 or EEGBOGML_03331 or EEGBOGML_01045.
- tetracycline zwitterion [extracellular space] ⇌ tetracycline zwitterion [periplasm]. Tetracycline transport via diffusion (extracellular to periplasm), encoded by EEGBOGML_03121 or EEGBOGML_01045 or EEGBOGML_02673 or EEGBOGML_03331.
- chloramphenicol [extracellular space] ⇌ chloramphenicol [periplasm]. Chloramphenicol transport via diffusion (extracellular to periplasm), encoded by EEGBOGML_03331 or EEGBOGML_03121 or EEGBOGML_02673 or EEGBOGML_01045.
- L-alanyl-L-glutamate(1-) [extracellular space] ⇌ L-alanyl-L-glutamate(1-) [periplasm]. L-alanyl-L-glutamate transport via diffusion (extracellular to periplasm), encoded by EEGBOGML_02673 or EEGBOGML_01045 or EEGBOGML_03121 or EEGBOGML_03331.
- selenite(2-) [extracellular space] ⇌ selenite(2-) [periplasm]. selenite transport via diffusion (extracellular to periplasm), encoded by EEGBOGML_02673 or EEGBOGML_03121 or EEGBOGML_03331 or EEGBOGML_01045.
- D-tartrate(2-) [extracellular space] ⇌ D-tartrate(2-) [periplasm]. D-tartrate transport via diffusion (extracellular to periplasm), encoded by EEGBOGML_02673 or EEGBOGML_03331 or EEGBOGML_01045 or EEGBOGML_03121.
- biotinate [extracellular space] ⇌ biotinate [periplasm]. Biotin transport via diffusion (extracellular to periplasm), encoded by EEGBOGML_03331 or EEGBOGML_02673 or EEGBOGML_01045 or EEGBOGML_03121.
- hydroquinone O-beta-D-glucopyranoside [extracellular space] → hydroquinone O-beta-D-glucopyranoside [periplasm]. arbutin transport via diffusion (extracellular to periplasm), encoded by EEGBOGML_03331 or EEGBOGML_03121 or EEGBOGML_02673 or EEGBOGML_01045.
- pyridoxal [extracellular space] ⇌ pyridoxal [periplasm]. pyridoxal transport via diffusion (extracellular), encoded by EEGBOGML_03331 or EEGBOGML_03121 or EEGBOGML_02673 or EEGBOGML_01045.
- pyridoxine [extracellular space] ⇌ pyridoxine [periplasm]. pyridoxine transport via diffusion (extracellular), encoded by EEGBOGML_03331 or EEGBOGML_03121 or EEGBOGML_02673 or EEGBOGML_01045.
- D-xylonate [extracellular space] ⇌ D-xylonate [periplasm]. D-xylonate transport via diffusion (extracellular), encoded by EEGBOGML_02673 or EEGBOGML_03121 or EEGBOGML_03331.
- pyridoxaminium(1+) [extracellular space] ⇌ pyridoxaminium(1+) [periplasm]. pyridoxamine transport via diffusion (extracellular), encoded by EEGBOGML_03331 or EEGBOGML_03121 or EEGBOGML_02673 or EEGBOGML_01045.
- pseudouridine [extracellular space] ⇌ pseudouridine [periplasm]. Pseudouridine transport via diffusion (extracellular to periplasm), encoded by EEGBOGML_03121 or EEGBOGML_02673 or EEGBOGML_03331 or EEGBOGML_01045.
- N,N'-diacetylchitobiose [extracellular space] ⇌ N,N'-diacetylchitobiose [periplasm]. chitobiose transport via diffusion (extracellular to periplasm), encoded by EEGBOGML_03331 or EEGBOGML_03121 or EEGBOGML_02673 or EEGBOGML_01045 or EEGBOGML_01457.
- (S)-carnitine [extracellular space] ⇌ (S)-carnitine [periplasm]. D-carnitine transport via diffusion (extracellular to periplasm), encoded by EEGBOGML_02673 or EEGBOGML_03331 or EEGBOGML_01045 or EEGBOGML_03121.
- cellobiose [extracellular space] ⇌ cellobiose [periplasm]. Cellobiose transport via diffusion (extracellular to periplasm), encoded by EEGBOGML_01045 or EEGBOGML_02673 or EEGBOGML_03121 or EEGBOGML_03331.
- 7H-purine-2,6,8-triol [extracellular space] ⇌ 7H-purine-2,6,8-triol [periplasm]. uric acid transport, encoded by EEGBOGML_03331 or EEGBOGML_01045 or EEGBOGML_03121 or EEGBOGML_02673.
- fluoride [periplasm] ⇌ fluoride [extracellular space]. Fluoride transport via diffusion, encoded by EEGBOGML_01045 or EEGBOGML_03121 or EEGBOGML_03331 or EEGBOGML_02673.
- L-cystine [extracellular space] ⇌ L-cystine [periplasm]. L cystine transport via diffusion extracellular to periplasm, encoded by EEGBOGML_03121 or EEGBOGML_01045 or EEGBOGML_02673 or EEGBOGML_03331.
- (-)-quinic acid [extracellular space] ⇌ (-)-quinic acid [periplasm]. Quinate transport via diffusion (extracellular to periplasm), encoded by EEGBOGML_03331 or EEGBOGML_02673 or EEGBOGML_01045 or EEGBOGML_03121.